One subsystem of AGORA2 Pediococcus acidilactici 7 4, a genome-scale metabolic model of Pediococcus acidilactici 7 4, version 2.01: 3 reactions and 3 genes.
Reactions are grouped by the subsystem they have in other AGORA2 strains.

reaction | equation | compartment | EC | gene rule | PMID
pyruvatethiamin diphosphate acetaldehydetransferase | H+ + Pyruvate + Thiamine diphosphate → CO2 + Hydroxy ethyl Thiamin diphosphate | cytoplasm | 2.2.1.6 | 563194.3.peg.982 | -
2-Methylacetyl-CoA thiolase | 2-methylacetoacetyl-CoA(4-) + CoA → Acetyl-CoA + Propanoyl-CoA | cytoplasm | 2.3.1.16 | 563194.3.peg.1504 | -
methylmalonate-semialdehyde dehydrogenase (propanol) | CoA + NAD+ + Propanal → H+ + NADH + Propanoyl-CoA | cytoplasm | 1.2.1.27 | 563194.3.peg.1099 | -

Subsystem: Valine, leucine, and isoleucine metabolism